peptidoglycan recycling I in an organism or community that the file does not name
Subsystem of Oscillatoria-nigro-viridis (paromita98/RECONSTRUCTION-OF-GENOME-SCALE-METABOLIC-MODEL), a genome-scale metabolic model of an organism or community that the file does not name. It holds 24 reactions and 5 genes.

reaction | equation | compartment | EC | gene rule | PMID
rxn00016_c0: chitobiose N-acetylglucosaminohydrolase | H2O + Chitobiose => 2 N-Acetyl-D-glucosamine | cytosol | 3.2.1.52, 3.2.1.29, 3.2.1.30 | - | -
rxn01485_c0: D-Glucosamine 1-phosphate 1,6-phosphomutase | D-Glucosamine1-phosphate <=> D-Glucosamine phosphate | cytosol | 5.4.2.10 | NC_019729_1_5434862_5433519 | -
rxn02495_c0: beta-D-Galactosyl-1,4-beta-D-glucosylceramide N-acetylhexosaminohydrolase | H2O + GA2 => N-Acetyl-D-chondrosamine + LacCer | cytosol | 3.2.1.52, 3.2.1.29, 3.2.1.30 | - | -
rxn02875_c0: N-Acetylmuramoyl-Ala amidohydrolase | H2O + N-Acetylmuramoyl-Ala <=> L-Alanine + N-Acetyl-D-muramoate | cytosol | 3.5.1.28, 3.4.19.10 | - | -
rxn02922_c0: Trihexosylceramide N-acetylhexosaminohydrolase | H2O + Globoside => N-Acetyl-D-chondrosamine + Trihexosylceramide | cytosol | 3.2.1.52, 3.2.1.29, 3.2.1.30 | - | -
rxn03504_c0: N-Acetyl-D-galactosamine 6-phosphate amidohydrolase | H2O + N-Acetyl-D-galactosamine 6-phosphate <=> Acetate + D-Galactosamine 6-phosphate | cytosol | 3.5.1.25, 3.5.1.80 | - | -
rxn03638_c0: Acetyl-CoA:D-glucosamine-1-phosphate N-acetyltransferase | Acetyl-CoA + D-Glucosamine1-phosphate => H+ + CoA + N-Acetyl-D-glucosamine1-phosphate | cytosol | 2.3.1.157 | NC_019729_1_4884806_4883436 | -
rxn00293_c0: UTP:N-acetyl-alpha-D-glucosamine-1-phosphate uridylyltransferase | UTP + N-Acetyl-D-glucosamine1-phosphate <=> PPi + UDP-N-acetylglucosamine | cytosol | 2.7.7.23 | NC_019729_1_4884806_4883436 | -
rxn00461_c0: Phosphoenolpyruvate:UDP-N-acetyl-D-glucosamine 1-carboxyvinyl-transferase | Phosphoenolpyruvate + UDP-N-acetylglucosamine => Phosphate + UDP-N-acetylglucosamine enolpyruvate | cytosol | 2.5.1.7 | NC_019729_1_137125_138405 | -
rxn02284_c0: UDP-N-acetylmuramate:NADP+ oxidoreductase | H+ + NADH + UDP-N-acetylglucosamine enolpyruvate => NAD + UDP-MurNAc | cytosol | 1.3.1.98, 1.1.1.158 | NC_019729_1_5848192_5847350 | -
rxn02285_c0: UDP-N-acetylmuramate:NADP+ oxidoreductase | H+ + NADPH + UDP-N-acetylglucosamine enolpyruvate => NADP + UDP-MurNAc | cytosol | 1.3.1.98, 1.1.1.158 | NC_019729_1_5848192_5847350 | -
rxn06737_c0: N-Acetyl-D-galactosaminyl-(N-acetylneuraminyl)-D-galactosyl-D- glucosylceramide N-acetylhexosaminohydrolase | H2O + GM2 => N-Acetyl-D-chondrosamine + GM3 | cytosol | 3.2.1.52, 3.2.1.29, 3.2.1.30 | - | -
rxn08044_c0: N-acetylmuramate 6-phosphate hydro-lyase (N-acetyl-D-glucosamine 6-phosphate forming) | H2O + MurNAc 6-phosphate => H+ + D-Lactate + N-Acetyl-D-glucosamine 6-phosphate | cytosol | 4.2.1.126 | NC_019729_1_818432_819307 | -
rxn01484_c0: N-Acetyl-D-glucosamine-6-phosphate amidohydrolase | H2O + N-Acetyl-D-glucosamine 6-phosphate => Acetate + D-Glucosamine phosphate | cytosol | 3.5.1.25, 3.5.1.80 | - | -
rxn08926_c0: murein L,D-carboxypeptidase (murein5px4p) (periplasm) | H2O + two disacharide linked murein units, pentapeptide crosslinked tetrapeptide (A2pm->D-ala) (middle of chain) <=> Ala-Ala + two disacharide linked murein units, tripeptide crosslinked tetrapeptide (A2pm->D-ala) (middle of chain) | cytosol | 3.4.17.13 | - | -
rxn08928_c0: murein L,D-carboxypeptidase (murein5p5p) (periplasm) | H2O + two linked disacharide pentapeptide murein units (uncrosslinked, middle of chain) <=> Ala-Ala + two linked disacharide pentapeptide and tripeptide murein units (uncrosslinked, middle of chain) | cytosol | 3.4.17.13 | - | -
rxn08927_c0: murein L,D-carboxypeptidase (murein4p4p) (periplasm) | H2O + two linked disacharide tetrapeptide murein units (uncrosslinked, middle of chain) <=> D-Alanine + two linked disacharide tetrapeptide and tripeptide murein units (uncrosslinked, middle of chain) | cytosol | 3.4.17.13 | - | -
rxn08929_c0: murein L,D-carboxypeptidase (murein4p3p) (periplasm) | H2O + two linked disacharide tetrapeptide and tripeptide murein units (uncrosslinked, middle of chain) <=> D-Alanine + two linked disacharide tripeptide murein units (uncrosslinked, middle of chain) | cytosol | 3.4.17.13 | - | -
rxn08930_c0: murein L,D-carboxypeptidase (murein5px3p) (periplasm) | H2O + two disacharide linked murein units, pentapeptide corsslinked tripeptide (A2pm->A2pm) (middle of chain) => Ala-Ala + two disacharide linked murein units, tripeptide crosslinked tripeptide (A2pm->A2pm) (middle of chain) | cytosol | 3.4.17.13 | - | -
rxn15005_c0: chitobiose N-acetylglucosaminohydrolase | H2O + Chitobiose => 2 N-Acetyl-beta-D-glucosamine | cytosol | 3.2.1.52, 3.2.1.29, 3.2.1.30 | - | -
rxn15406_c0: beta-D-Galactosyl-1,4-beta-D-glucosylceramide N-acetylhexosaminohydrolase | H2O + GA2 => LacCer + N-Acetyl-beta-D-galactosamine | cytosol | 3.2.1.52, 3.2.1.29, 3.2.1.30 | - | -
rxn15451_c0: Trihexosylceramide N-acetylhexosaminohydrolase | H2O + Globoside => Trihexosylceramide + N-Acetyl-beta-D-galactosamine | cytosol | 3.2.1.52, 3.2.1.29, 3.2.1.30 | - | -
rxn15478_c0: N-Acetyl-D-galactosaminyl-(N-acetylneuraminyl)-D-galactosyl-D- glucosylceramide N-acetylhexosaminohydrolase | H2O + GM2 => GM3 + N-Acetyl-beta-D-galactosamine | cytosol | 3.2.1.52, 3.2.1.29, 3.2.1.30 | - | -
rxn15745_c0: N-acetylmuramate 6-phosphate hydro-lyase (N-acetyl-D-glucosamine 6-phosphate forming) | H2O + 2-acetamido-3-O-[(1R)-1-carboxylatoethyl]-2-deoxy-6-O-phosphonato-beta-D-glucopyranose => D-Lactate + N-Acetyl-D-glucosamine 6-phosphate | cytosol | 4.2.1.126 | NC_019729_1_818432_819307 | -